AGORA2 Staphylococcus epidermidis VCU128: Heme synthesis
Organism: Staphylococcus epidermidis VCU128
10 reactions and 10 genes.

1. glutamate-1-semialdehyde aminotransferase, EC 5.4.3.8
   L-Glutamate 1-semialdehyde <=> 5-Amino-4-oxopentanoate  (cytosol)
   Genes: SEVCU128_RS08845 or SEVCU128_RS06240

2. Porphobilinogen Synthase, EC 4.2.1.24
   2 5-Amino-4-oxopentanoate => 2 Water + proton + Porphobilinogen  (cytosol)
   Genes: SEVCU128_RS08840

3. Hydroxymethylbilane Synthase, EC 2.5.1.61, 4.3.1.8
   Water + 4 Porphobilinogen => Hydroxymethylbilane + 4 Ammonium  (cytosol)
   Genes: SEVCU128_RS08830

4. Uroporphyrinogen-Iii Synthase, EC 4.2.1.75
   Hydroxymethylbilane => Water + Uroporphyrinogen III  (cytosol)
   Genes: SEVCU128_RS08835

5. Uroporphyrinogen Decarboxylase (Uroporphyrinogen Iii), EC 4.1.1.37
   4 proton + Uroporphyrinogen III => 4 Carbon dioxide + Coproporphyrinogen III  (cytosol)
   Genes: SEVCU128_RS09370

6. Coproporphyrinogen Oxidase (O2 Required), EC 1.3.3.3
   Coproporphyrinogen III + 2 proton + O2 => 2 Carbon dioxide + 2 Water + Protoporphyrinogen IX  (cytosol)
   Genes: SEVCU128_RS10305

7. protoporphyrin hydrolase, EC 1.3.3.4
   3 O2 + 2 Protoporphyrinogen IX => 6 Water + 2 Protoporphyrin  (cytosol)
   Genes: SEVCU128_RS09380

8. Ferrochelatase, Cytosol
   Fe2+ + Protoporphyrin => 2 proton + Protoheme  (cytosol)
   Genes: SEVCU128_RS09375

9. Heme O synthase, EC 2.5.1.-
   Farnesyl diphosphate + Water + Protoheme => Heme O + Diphosphate  (cytosol)
   Genes: SEVCU128_RS10125

10. uroporphyrinogen decarboxylase (uroporphyrinogen I), EC 4.1.1.37
   UroporphyrinogenI + 4 proton => 4 Carbon dioxide + Coproporphyrinogen I  (cytosol)
   Genes: SEVCU128_RS09370